Pathway: 2-Oxocarboxylic acid metabolism - Pseudomonas sichuanensis
KEGG pathway psih01210
Organism: Pseudomonas sichuanensis (Prokaryotes > Bacteria > other Gammaproteobacteria > Pseudomonas)
The steps and any description are KEGG's general ones. This genome's genes are matched to them by orthology.
Class: Pathway map

Valine/isoleucine biosynthesis, pyruvate => valine / 2-oxobutanoate => isoleucine (module M00019, complete in this genome)
(1) Pyruvate => (S)-2-Acetolactate. (S)-2-Acetolactate + CO2 <=> 2 Pyruvate (R00226, EC 2.2.1.6). Catalysed by acetolactate synthase I/II/III large subunit: LOY51_04015, LOY51_05320, LOY51_06320, LOY51_19400; acetolactate synthase I/III small subunit: ilvN (LOY51_04020).
(2) (S)-2-Acetolactate <=> 3-Hydroxy-3-methyl-2-oxobutanoic acid (R05071, EC 1.1.1.86). Catalysed by ketol-acid reductoisomerase: ilvC (LOY51_04025).
(3) 3-Hydroxy-3-methyl-2-oxobutanoic acid => (R)-2,3-Dihydroxy-3-methylbutanoate. (R)-2,3-Dihydroxy-3-methylbutanoate + NADP+ <=> 3-Hydroxy-3-methyl-2-oxobutanoic acid + NADPH + H+ (R04440, EC 1.1.1.86). Catalysed by ketol-acid reductoisomerase: ilvC.
Alternative to steps 2-3: (S)-2-Acetolactate => (R)-2,3-Dihydroxy-3-methylbutanoate. (R)-2,3-Dihydroxy-3-methylbutanoate + NADP+ <=> (S)-2-Acetolactate + NADPH + H+ (R04439, EC 1.1.1.86). Catalysed by ketol-acid reductoisomerase: ilvC.
(4) (R)-2,3-Dihydroxy-3-methylbutanoate => 3-Methyl-2-oxobutanoic acid. (R)-2,3-Dihydroxy-3-methylbutanoate <=> 3-Methyl-2-oxobutanoic acid + H2O (R04441, EC 4.2.1.9). Catalysed by dihydroxy-acid dehydratase: ilvD (LOY51_25615).
(5) 3-Methyl-2-oxobutanoic acid <=> L-Valine. L-Valine + 2-Oxoglutarate <=> 3-Methyl-2-oxobutanoic acid + L-Glutamate (R01214, EC 2.6.1.42). Catalysed by branched-chain amino acid aminotransferase: LOY51_16200.
(6) New starting compound: 2-Oxobutanoate => (S)-2-Aceto-2-hydroxybutanoate. Pyruvate + 2-Oxobutanoate <=> (S)-2-Aceto-2-hydroxybutanoate + CO2 (R08648, EC 2.2.1.6). Catalysed by acetolactate synthase I/II/III large subunit: LOY51_04015, LOY51_05320, LOY51_06320, LOY51_19400; acetolactate synthase I/III small subunit: ilvN.
(7) (S)-2-Aceto-2-hydroxybutanoate <=> (R)-3-Hydroxy-3-methyl-2-oxopentanoate (R05069, EC 1.1.1.86). Catalysed by ketol-acid reductoisomerase: ilvC.
(8) (R)-3-Hydroxy-3-methyl-2-oxopentanoate => (R)-2,3-Dihydroxy-3-methylpentanoate. (R)-2,3-Dihydroxy-3-methylpentanoate + NADP+ <=> (R)-3-Hydroxy-3-methyl-2-oxopentanoate + NADPH + H+ (R05068, EC 1.1.1.86). Catalysed by ketol-acid reductoisomerase: ilvC.
(9) (R)-2,3-Dihydroxy-3-methylpentanoate => (S)-3-Methyl-2-oxopentanoic acid. (R)-2,3-Dihydroxy-3-methylpentanoate <=> (S)-3-Methyl-2-oxopentanoic acid + H2O (R05070, EC 4.2.1.9). Catalysed by dihydroxy-acid dehydratase: ilvD.
(10) (S)-3-Methyl-2-oxopentanoic acid <=> L-Isoleucine. L-Isoleucine + 2-Oxoglutarate <=> (S)-3-Methyl-2-oxopentanoic acid + L-Glutamate (R02199, EC 2.6.1.42). Catalysed by branched-chain amino acid aminotransferase: LOY51_16200.

Citrate cycle, first carbon oxidation, oxaloacetate => 2-oxoglutarate (module M00010, complete in this genome)
(1) Oxaloacetate + Acetyl-CoA => Citrate. Citrate + CoA <=> Acetyl-CoA + H2O + Oxaloacetate (R00351, EC 2.3.3.1, 2.3.3.5). Catalysed by citrate synthase: gltA (LOY51_18780); 2-methylcitrate synthase: prpC (LOY51_09975).
(2) Citrate => Isocitrate. Citrate <=> cis-Aconitate + H2O (R01325, EC 4.2.1.3). Catalysed by aconitate hydratase: acnA (LOY51_08885); aconitate hydratase 2 / 2-methylisocitrate dehydratase: acnB (LOY51_09995). Then: Isocitrate <=> cis-Aconitate + H2O (R01900, EC 4.2.1.3). Catalysed by aconitate hydratase: acnA; aconitate hydratase 2 / 2-methylisocitrate dehydratase: acnB. Alternatively: Citrate <=> Isocitrate (R01324, EC 4.2.1.3). Catalysed by aconitate hydratase: acnA; aconitate hydratase 2 / 2-methylisocitrate dehydratase: acnB.
(3) Isocitrate => 2-Oxoglutarate. Isocitrate + NADP+ <=> Oxalosuccinate + NADPH + H+ (R01899, EC 1.1.1.42). Catalysed by isocitrate dehydrogenase: icd (LOY51_17345), LOY51_17350. Then: Oxalosuccinate <=> 2-Oxoglutarate + CO2 (R00268, EC 1.1.1.42). Catalysed by isocitrate dehydrogenase: icd, LOY51_17350. Alternatively: Isocitrate + NADP+ <=> 2-Oxoglutarate + CO2 + NADPH + H+ (R00267, EC 1.1.1.42). Catalysed by isocitrate dehydrogenase: icd, LOY51_17350.

Ornithine biosynthesis, glutamate => ornithine (module M00028, complete in this genome)
(1) L-Glutamate => N-Acetyl-L-glutamate. Acetyl-CoA + L-Glutamate <=> CoA + N-Acetyl-L-glutamate (R00259, EC 2.3.1.1). Catalysed by glutamate N-acetyltransferase / amino-acid N-acetyltransferase: argJ (LOY51_05015); amino-acid N-acetyltransferase: argA (LOY51_01235).
(2) N-Acetyl-L-glutamate => N-Acetyl-L-glutamate 5-phosphate. ATP + N-Acetyl-L-glutamate <=> ADP + N-Acetyl-L-glutamate 5-phosphate (R02649, EC 2.7.2.8). Catalysed by acetylglutamate kinase: argB (LOY51_26320).
(3) N-Acetyl-L-glutamate 5-phosphate => N-Acetyl-L-glutamate 5-semialdehyde. N-Acetyl-L-glutamate 5-semialdehyde + Orthophosphate + NADP+ <=> N-Acetyl-L-glutamate 5-phosphate + NADPH + H+ (R03443, EC 1.2.1.38). Catalysed by N-acetyl-gamma-glutamyl-phosphate reductase: argC (LOY51_02415), argC (LOY51_16265).
(4) N-Acetyl-L-glutamate 5-semialdehyde => N-Acetylornithine. N-Acetylornithine + 2-Oxoglutarate <=> N-Acetyl-L-glutamate 5-semialdehyde + L-Glutamate (R02283, EC 2.6.1.11). Catalysed by acetylornithine/N-succinyldiaminopimelate aminotransferase: LOY51_02095.
(5) N-Acetylornithine => L-Ornithine. N-Acetylornithine + H2O <=> Acetate + L-Ornithine (R00669, EC 3.5.1.16). Catalysed by acetylornithine deacetylase: argE (LOY51_01230), argE (LOY51_16110). Alternatively: N-Acetylornithine + L-Glutamate <=> L-Ornithine + N-Acetyl-L-glutamate (R02282, EC 2.3.1.35). Catalysed by glutamate N-acetyltransferase / amino-acid N-acetyltransferase: argJ.

Leucine biosynthesis, 2-oxoisovalerate => 2-oxoisocaproate (module M00432, complete in this genome)
(1) 3-Methyl-2-oxobutanoic acid + Acetyl-CoA => alpha-Isopropylmalate. alpha-Isopropylmalate + CoA <=> Acetyl-CoA + 3-Methyl-2-oxobutanoic acid + H2O (R01213, EC 2.3.3.13). Catalysed by 2-isopropylmalate synthase: leuA (LOY51_21315).
(2) alpha-Isopropylmalate => (2R,3S)-3-Isopropylmalate. alpha-Isopropylmalate <=> 2-Isopropylmaleate + H2O (R03968, EC 4.2.1.33). Catalysed by 3-isopropylmalate/(R)-2-methylmalate dehydratase large subunit: leuC (LOY51_08180); 3-isopropylmalate/(R)-2-methylmalate dehydratase small subunit: leuD (LOY51_08185). Then: (2R,3S)-3-Isopropylmalate <=> 2-Isopropylmaleate + H2O (R04001, EC 4.2.1.33). Catalysed by 3-isopropylmalate/(R)-2-methylmalate dehydratase large subunit: leuC; 3-isopropylmalate/(R)-2-methylmalate dehydratase small subunit: leuD.
(3) (2R,3S)-3-Isopropylmalate => 4-Methyl-2-oxopentanoate. (2R,3S)-3-Isopropylmalate + NAD+ <=> (2S)-2-Isopropyl-3-oxosuccinate + NADH + H+ (R04426, EC 1.1.1.85). Catalysed by 3-isopropylmalate dehydrogenase: leuB (LOY51_08195). Then: 4-Methyl-2-oxopentanoate + CO2 <=> (2S)-2-Isopropyl-3-oxosuccinate (R01652). Non-enzymatic.

Ectoine biosynthesis, aspartate => ectoine (module M00033, partly present)
(1) L-Aspartate => 4-Phospho-L-aspartate. ATP + L-Aspartate <=> ADP + 4-Phospho-L-aspartate (R00480, EC 2.7.2.4). Catalysed by aspartate kinase: LOY51_19665.
(2) 4-Phospho-L-aspartate => L-Aspartate 4-semialdehyde. L-Aspartate 4-semialdehyde + Orthophosphate + NADP+ <=> 4-Phospho-L-aspartate + NADPH + H+ (R02291, EC 1.2.1.11). Catalysed by aspartate-semialdehyde dehydrogenase: asd (LOY51_08200).
(3) L-Aspartate 4-semialdehyde => L-2,4-Diaminobutanoate. L-Glutamate + L-Aspartate 4-semialdehyde <=> 2-Oxoglutarate + L-2,4-Diaminobutanoate (R06977, EC 2.6.1.76). Catalysed by diaminobutyrate-2-oxoglutarate transaminase: LOY51_15090, LOY51_18885.
(4) L-2,4-Diaminobutanoate => N(gamma)-Acetyldiaminobutyrate. Reaction R06978. No gene is listed for this step.
(5) N(gamma)-Acetyldiaminobutyrate => Ectoine. Reaction R06979. No gene is listed for this step.

Isoleucine biosynthesis, pyruvate => 2-oxobutanoate (module M00535, partly present)
(1) Pyruvate => (R)-2-Methylmalate. Reaction R07399. No gene is listed for this step.
(2) (R)-2-Methylmalate => 2-Methylmaleate. (R)-2-Methylmalate <=> 2-Methylmaleate + H2O (R03896, EC 4.2.1.35). Catalysed by 3-isopropylmalate/(R)-2-methylmalate dehydratase large subunit: leuC; 3-isopropylmalate/(R)-2-methylmalate dehydratase small subunit: leuD.
(3) 2-Methylmaleate => D-erythro-3-Methylmalate. 2-Methylmaleate + H2O <=> D-erythro-3-Methylmalate (R03898, EC 4.2.1.35). Catalysed by 3-isopropylmalate/(R)-2-methylmalate dehydratase large subunit: leuC; 3-isopropylmalate/(R)-2-methylmalate dehydratase small subunit: leuD.
(4) D-erythro-3-Methylmalate => 2-Oxobutanoate. 2-Oxobutanoate + CO2 + NADH + H+ <=> D-erythro-3-Methylmalate + NAD+ (R00994, EC 1.1.1.85). Catalysed by 3-isopropylmalate dehydrogenase: leuB.

Further reactions
2-Oxoglutarate <=> L-Glutamate. L-Alanine + 2-Oxoglutarate <=> Pyruvate + L-Glutamate (R00258, EC 2.6.1.2). Catalysed by alanine-synthesizing transaminase: LOY51_07825.
Links 2-Oxoglutarate + L-Phenylalanine and L-Glutamate + Phenylpyruvate. L-Phenylalanine + 2-Oxoglutarate <=> Phenylpyruvate + L-Glutamate (R00694, EC 2.6.1.1). Catalysed by aspartate aminotransferase: LOY51_19765.
Links 2-Oxoglutarate + L-Tyrosine and L-Glutamate + 3-(4-Hydroxyphenyl)pyruvate. L-Tyrosine + 2-Oxoglutarate <=> 3-(4-Hydroxyphenyl)pyruvate + L-Glutamate (R00734, EC 2.6.1.1). Catalysed by aspartate aminotransferase: LOY51_19765.
2-Oxoglutarate => Succinyl-CoA. 2-Oxoglutarate + CoA + NAD+ <=> Succinyl-CoA + CO2 + NADH + H+ (R08549, EC 1.2.1.105). Catalysed by 2-oxoglutarate dehydrogenase E1 component: LOY51_18755; dihydrolipoyl dehydrogenase: lpdA (LOY51_18745), lpdA (LOY51_19595), lpdA (LOY51_26745); 2-oxoglutarate dehydrogenase E2 component (dihydrolipoamide succinyltransferase): odhB (LOY51_18750).
2-Oxoadipate => Glutaryl-CoA. 2-Oxoadipate + CoA + NAD+ <=> Glutaryl-CoA + CO2 + NADH + H+ (R01933, EC 1.2.1.-). Catalysed by dihydrolipoyl dehydrogenase: lpdA; 2-oxoglutarate dehydrogenase E2 component (dihydrolipoamide succinyltransferase): odhB.
2-Oxoadipate <=> L-2-Aminoadipate. L-2-Aminoadipate + 2-Oxoglutarate <=> 2-Oxoadipate + L-Glutamate (R01939, EC 2.6.1.39). Catalysed by 2-aminoadipate transaminase: LOY51_10895.
Pyruvate => Acetyl-CoA. Pyruvate + CoA + NAD+ <=> Acetyl-CoA + CO2 + NADH + H+ (R00209, EC 1.2.1.104). Catalysed by pyruvate dehydrogenase E1 component: aceE (LOY51_01930), mdeB (LOY51_04820); dihydrolipoyl dehydrogenase: lpdA; pyruvate dehydrogenase E2 component (dihydrolipoyllysine-residue acetyltransferase): aceF (LOY51_01925), LOY51_23880.
3-Methyl-2-oxobutanoic acid => 2-Methylpropanoyl-CoA. 3-Methyl-2-oxobutanoic acid + CoA + NAD+ <=> 2-Methylpropanoyl-CoA + CO2 + NADH + H+ (R01210, EC 1.2.1.25). Catalysed by 2-oxoisovalerate dehydrogenase E1 component subunit alpha: LOY51_19580; 2-oxoisovalerate dehydrogenase E1 component subunit beta: LOY51_19585; dihydrolipoyl dehydrogenase: lpdA; 2-oxoisovalerate dehydrogenase E2 component (dihydrolipoyl transacylase): LOY51_19590.
2-Oxobutanoate <=> (S)-2-Aminobutanoate. (S)-2-Aminobutanoate + 2-Oxoglutarate <=> 2-Oxobutanoate + L-Glutamate (R10991, EC 2.6.1.42). Catalysed by branched-chain amino acid aminotransferase: LOY51_16200.
(S)-3-Methyl-2-oxopentanoic acid => (S)-2-Methylbutanoyl-CoA. (S)-3-Methyl-2-oxopentanoic acid + CoA + NAD+ <=> (S)-2-Methylbutanoyl-CoA + CO2 + NADH + H+ (R03171, EC 1.2.1.25). Catalysed by 2-oxoisovalerate dehydrogenase E1 component subunit alpha: LOY51_19580; 2-oxoisovalerate dehydrogenase E1 component subunit beta: LOY51_19585; dihydrolipoyl dehydrogenase: lpdA; 2-oxoisovalerate dehydrogenase E2 component (dihydrolipoyl transacylase): LOY51_19590.
Oxaloacetate <=> L-Aspartate. L-Aspartate + 2-Oxoglutarate <=> Oxaloacetate + L-Glutamate (R00355, EC 2.6.1.1). Catalysed by aspartate aminotransferase: LOY51_19765.
alpha-Isopropylmalate => (2R,3S)-3-Isopropylmalate. (2R,3S)-3-Isopropylmalate <=> alpha-Isopropylmalate (R10170, EC 4.2.1.33). Catalysed by 3-isopropylmalate/(R)-2-methylmalate dehydratase large subunit: leuC; 3-isopropylmalate/(R)-2-methylmalate dehydratase small subunit: leuD.
(2R,3S)-3-Isopropylmalate => 4-Methyl-2-oxopentanoate. (2R,3S)-3-Isopropylmalate + NAD+ <=> 4-Methyl-2-oxopentanoate + CO2 + NADH + H+ (R10052, EC 1.1.1.85). Catalysed by 3-isopropylmalate dehydrogenase: leuB.
4-Methyl-2-oxopentanoate <=> L-Leucine. L-Leucine + 2-Oxoglutarate <=> 4-Methyl-2-oxopentanoate + L-Glutamate (R01090, EC 2.6.1.42). Catalysed by branched-chain amino acid aminotransferase: LOY51_16200.
4-Methyl-2-oxopentanoate => 3-Methylbutanoyl-CoA. 4-Methyl-2-oxopentanoate + CoA + NAD+ <=> 3-Methylbutanoyl-CoA + CO2 + NADH + H+ (R01651, EC 1.2.1.25). Catalysed by 2-oxoisovalerate dehydrogenase E1 component subunit alpha: LOY51_19580; 2-oxoisovalerate dehydrogenase E1 component subunit beta: LOY51_19585; dihydrolipoyl dehydrogenase: lpdA; 2-oxoisovalerate dehydrogenase E2 component (dihydrolipoyl transacylase): LOY51_19590.
L-Alanine <=> Pyruvate. L-Alanine + Glyoxylate <=> Pyruvate + Glycine (R00369, EC 2.6.1.-). Catalysed by 2-aminoadipate transaminase: LOY51_10895.
2-(2'-Methylthio)ethylmalic acid <=> 3-(2'-Methylthio)ethylmalic acid (R08620, EC 4.2.1.170). Catalysed by 3-isopropylmalate/(R)-2-methylmalate dehydratase large subunit: leuC.
Links 2-Oxo-5-methylthiopentanoic acid and Homomethionine. 2-Oxo-5-methylthiopentanoic acid + L-Amino acid <=> Homomethionine + 2-Oxo acid (R08622, EC 2.6.1.-). Catalysed by branched-chain amino acid aminotransferase: LOY51_16200.
2-(3'-Methylthio)propylmalic acid <=> 3-(3'-Methylthio)propylmalic acid (R08624, EC 4.2.1.170). Catalysed by 3-isopropylmalate/(R)-2-methylmalate dehydratase large subunit: leuC.
Links 2-Oxo-6-methylthiohexanoic acid and Dihomomethionine. 2-Oxo-6-methylthiohexanoic acid + L-Amino acid <=> Dihomomethionine + 2-Oxo acid (R08626, EC 2.6.1.-). Catalysed by branched-chain amino acid aminotransferase: LOY51_16200.
2-(4'-Methylthio)butylmalic acid <=> 3-(4'-Methylthio)butylmalic acid (R08628, EC 4.2.1.170). Catalysed by 3-isopropylmalate/(R)-2-methylmalate dehydratase large subunit: leuC.
2-(5'-Methylthio)pentylmalic acid <=> 3-(5'-Methylthio)pentylmalic acid (R08634, EC 4.2.1.170). Catalysed by 3-isopropylmalate/(R)-2-methylmalate dehydratase large subunit: leuC.
2-(6'-Methylthio)hexylmalic acid <=> 3-(6'-Methylthio)hexylmalic acid (R08641, EC 4.2.1.170). Catalysed by 3-isopropylmalate/(R)-2-methylmalate dehydratase large subunit: leuC.
2-(7'-Methylthio)heptylmalic acid <=> 3-(7'-Methylthio)heptylmalic acid (R08645, EC 4.2.1.170). Catalysed by 3-isopropylmalate/(R)-2-methylmalate dehydratase large subunit: leuC.

Modules complete in this genome
Valine/isoleucine biosynthesis, pyruvate => valine / 2-oxobutanoate => isoleucine (M00019)
Ornithine biosynthesis, glutamate => ornithine (M00028)
Citrate cycle, first carbon oxidation, oxaloacetate => 2-oxoglutarate (M00010)
Citrate cycle, second carbon oxidation, 2-oxoglutarate => oxaloacetate (M00011)
Leucine biosynthesis, 2-oxoisovalerate => 2-oxoisocaproate (M00432)
Pyruvate oxidation, pyruvate => acetyl-CoA (M00307)
